One subsystem of EMBL GEMs Propionibacterium humerusii P08, a genome-scale metabolic model of Propionibacterium humerusii P08: 4 reactions and 1 gene.
The model file names no subsystems; reactions are grouped by the subsystem or pathway that their identifiers have in BiGG, VMH, KEGG or MetaCyc, so a group may be only a fragment of its pathway.

1. Acetyl CoA C acyltransferase  decanoyl CoA, EC 2.3.1.16
   Acetyl-CoA + Decanoyl CoA ⇌ 3-Oxododecanoyl-CoA + CoA  (cytosol)

2. Acetyl CoA C acyltransferase  dodecanoyl CoA
   Acetyl-CoA + Dodecanoyl CoA n C120CoA ⇌ 3-Oxotetradecanoyl-CoA + CoA  (cytosol)

3. Acyl CoA dehydrogenase  decanoyl CoA, EC 1.1.1, 1.3.99.3
   NAD+ + Decanoyl CoA ⇌ Trans-Dec-2-enoyl-CoA + H+ + NADH  (cytosol)
   Genes: WP_002528246.1

4. Acyl CoA dehydrogenase  dodecanoyl CoA
   NAD+ + Dodecanoyl CoA n C120CoA ⇌ H+ + NADH + Trans Dodec 2 enoyl CoA  (cytosol)
   Genes: WP_002528246.1

Subsystem: Lipids